One subsystem of Lactobacillus plantarum 2165 (Tjmoutinho/Lactobacillus), a genome-scale metabolic model of Lactiplantibacillus plantarum 2165: 4 reactions and 7 genes.
The model file names no subsystems; reactions are grouped by the subsystem or pathway that their identifiers have in BiGG, VMH, KEGG or MetaCyc, so a group may be only a fragment of its pathway.

- Palmitoyl-CoA + Retinol ⇌ CoA + Retinol palmitate in the cytosol. Palmitoyl-CoA:retinol O-acyltransferase (EC 2.3.1.76), encoded by 1385855_._3_._peg_._2699.
- Retinol + Acyl-CoA ⇌ CoA + H+ + Retinyl ester in the cytosol. Acyl-CoA:retinol O-acyltransferase (EC 2.3.1.76), encoded by 1385855_._3_._peg_._2699.
- NAD + Retinol ⇌ NADH + H+ + Retinal in the cytosol. Retinol:NAD+ oxidoreductase (EC 1.1.1.1, 1.1.1.105), encoded by 1385855_._3_._peg_._1306 or 1385855_._3_._peg_._1869 or 1385855_._3_._peg_._2301 or 1385855_._3_._peg_._235 or 1385855_._3_._peg_._2536 or 1385855_._3_._peg_._2537.
- Palmitoyl-CoA + 11-cis-Retinol ⇌ CoA + 11-cis-Retinyl palmitate in the cytosol. Palmitoyl-CoA:retinol O-acyltransferase (EC 2.3.1.76), encoded by 1385855_._3_._peg_._2699.

Subsystem: Retinol metabolism